Folate Metabolism in an organism or community that the file does not name
Subsystem of E. coli iJR904 (bioasp/meneco-pp), a genome-scale metabolic model of an organism or community that the file does not name. It holds 6 reactions.
The model file names no subsystems; reactions are grouped by the subsystem or pathway that their identifiers have in BiGG, VMH, KEGG or MetaCyc, so a group may be only a fragment of its pathway.

reaction | equation | compartment | EC | gene rule | PMID
DHNPA2 | Dihydroneopterin → Glycolaldehyde + 6-hydroxymethyl dihydropterin | cytosol | - | - | -
Glycolaldehyde dehydrogenase | Glycolaldehyde + H2O + Nicotinamide adenine dinucleotide → 2 H+ + Glycolate C2H3O3 + Nicotinamide adenine dinucleotide - reduced | cytosol | 1.2.1.21 | - | -
Methenyltetrahydrofolate cyclohydrolase | H2O + 5,10-Methenyltetrahydrofolate ⇌ 10-Formyltetrahydrofolate | cytosol | 1.5.1.15, 3.5.4.9 | - | -
Formyltetrahydrofolate deformylase | 10-Formyltetrahydrofolate + H2O → H+ + 5,6,7,8-Tetrahydrofolate + Formate | cytosol | 3.5.1.10 | - | -
Glycine Cleavage System | Glycine + Nicotinamide adenine dinucleotide + 5,6,7,8-Tetrahydrofolate → CO2 + 5,10-Methylenetetrahydrofolate + Ammonium + Nicotinamide adenine dinucleotide - reduced | cytosol | 1.4.4.2, 1.8.1.4, 2.1.2.10 | - | -
5,10-methylenetetrahydrofolate reductase (NADH) | H+ + 5,10-Methylenetetrahydrofolate + Nicotinamide adenine dinucleotide - reduced → Nicotinamide adenine dinucleotide + 5-Methyltetrahydrofolate | cytosol | 1.5.1.20 | - | -